Homologous recombination - Bacillus sp. BS34A
KEGG pathway bacl03440
Organism: Bacillus sp. BS34A (Prokaryotes > Bacteria > Bacilli > Bacillus)
Derived from the reference map by orthology, which does not show that the pathway is active here.
Class: Genetic Information Processing > Replication and repair

[Genes]
  yorK (BS34A_22520): single-strand DNA-specific exonuclease YorK [K07462; EC 3.1.-.-]
  recJ (BS34A_30150): single-stranded-dna-specific exonuclease RecJ [K07462; EC 3.1.-.-]
  ssbB (BS34A_39450): single-stranded DNA-binding protein SsbB [K03111]
  ssbA (BS34A_44270): single-stranded DNA-binding protein [K03111]
  recF (BS34A_00040): DNA replication and repair protein RecF [K03629]
  recO (BS34A_27690): DNA repair protein RecO [K03584]
  recR (BS34A_00320): recombination protein RecR [K06187]
  recA (BS34A_18610): recombinase RecA [K03553]
  polA (BS34A_31720): DNA polymerase I [K02335; EC 2.7.7.7]
  ruvA (BS34A_30280): holliday junction ATP-dependent DNA helicase RuvA [K03550]
  ruvB (BS34A_30270): holliday junction ATP-dependent DNA helicase RuvB [K03551; EC 5.6.2.4]
  recG (BS34A_17550): ATP-dependent DNA helicase RecG [K03655; EC 5.6.2.4]
  recD2 (BS34A_29990): ATP-dependent RecD-like DNA helicase [K03581; EC 3.1.11.5]
  yorL (BS34A_22510): DNA polymerase YorL [K02337; EC 2.7.7.7]
  dnaE (BS34A_31860): DNA polymerase III subunit alpha [K02337; EC 2.7.7.7]
  polC (BS34A_18260): DNA polymerase III PolC-type [K03763; EC 2.7.7.7]
  dnaN (BS34A_00020): DNA polymerase III subunit beta [K02338; EC 2.7.7.7]
  dnaX (BS34A_00300): DNA polymerase III subunit gamma/tau [K02343; EC 2.7.7.7]
  BS34A_27990: DNA polymerase III subunit delta [K02340; EC 2.7.7.7]
  holB (BS34A_00480): DNA polymerase III subunit delta' [K02341; EC 2.7.7.7]
  priA (BS34A_17400): primosomal protein N' [K04066; EC 5.6.2.4]
